MetaCyc:Rubisco shunt in an organism or community that the file does not name
Subsystem of Model Exported from COBRA Toolbox (emilpaulitz/PCM), a genome-scale metabolic model of an organism or community that the file does not name. It holds 8 reactions and 16 genes.

reaction | equation | compartment | EC | gene rule | PMID
R00658: 2-phospho-D-glycerate hydro-lyase (phosphoenolpyruvate-forming) | 2-Phosphoglycerate <=> H2O, water + Phosphoenolpyruvate | chloroplast | 4.2.1.11 | ATAre_2_1G65870 | -
RBC_h: RuBisCO | H2O, water + CO2, carbon dioxide + Ribulose 1,5-bisphosphate => 2 H+, proton + 2 3-Phosphoglycerate + rubisco carboxylation/oxygenation constraint | chloroplast | 4.1.1.39 | (AtCg00490 and ATAre_2_1G59330) or (AtCg00490 and ATAre_2_5G37690) or (AtCg00490 and ATAre_2_5G37700) or (AtCg00490 and ATAre_2_5G37710) | -
R01067: D-Fructose 6-phosphate:D-glyceraldehyde-3-phosphate glycolaldehyde transferase | D-Fructose 6-phosphate + Glyceraldehyde 3-phosphate <=> 2 H+, proton + Xylulose 5-phosphate + Erythrose 4-phosphate | chloroplast | 2.2.1.1 | ATAre_2_2G44090 or ATAre_2_3G55620 | -
R08575: sedoheptulose-7-phosphate:D-glyceraldehyde-3-phosphate glyceronetransferase | 2 H+, proton + Glyceraldehyde 3-phosphate + Sedoheptulose 7-phosphate <=> D-Fructose 6-phosphate + Erythrose 4-phosphate | chloroplast | 2.2.1.2 | ATAre_2_5G21180 | -
PyrK_h: Pyr kinase | Adenosine 5-diphosphate + Phosphoenolpyruvate + H+, proton => Adenosine 5-triphosphate + Pyruvate | chloroplast | 2.7.1.40 | (ATAre_2_1G38810 and ATAre_2_3G32100) or (ATAre_2_3G32100 and ATAre_2_5G51240) | -
Ru5PK_h: Ru5P kinase | Adenosine 5-triphosphate + Ribulose 5-phosphate => Adenosine 5-diphosphate + H+, proton + Ribulose 1,5-bisphosphate | chloroplast | 2.7.1.19 | ATAre_2_1G38430 | -
R01529: D-Ribulose-5-phosphate 3-epimerase | Ribulose 5-phosphate <=> Xylulose 5-phosphate | chloroplast | 5.1.3.1 | ATAre_2_5G59540 | -
R01518: D-phosphoglycerate 2,3-phosphomutase | 2-Phosphoglycerate <=> 3-Phosphoglycerate | chloroplast | 5.4.2.11, 5.4.2.12 | ATAre_2_1G30400 or ATAre_2_1G69730 | -